Glycerophospholipid metabolism in Homo sapiens
Subsystem of HCC_2998_Zielinski_2017_core (PhysiCelldFBA/dfba_sbml_models), a genome-scale metabolic model of Homo sapiens. It holds 12 reactions and 15 genes.
The model file names no subsystems; reactions are grouped by the subsystem or pathway that their identifiers have in BiGG, VMH, KEGG or MetaCyc, so a group may be only a fragment of its pathway.

1. phosphatidate cytidylyltransferase (CDS)
   CTP + H+ + phosphatidic acid (homo sapiens) => CDP diacylglycerol (homo sapiens) + Diphosphate  (cytosol)
   Genes: CDS1

2. phosphatidylinositol synthase (Homo sapiens) (CDIPTr)
   CDP diacylglycerol (homo sapiens) + myo-Inositol <=> CMP + H+ + phosphatidylinositol (homo sapiens)  (cytosol)
   Genes: CDIPT or CDIPT

3. cardiolipin synthase (homo sapiens) (CLS_hs)
   CDP diacylglycerol (homo sapiens) + phosphatidylglycerol (homo sapiens) => cardiolipin (homo sapiens) + CMP + H+  (cytosol)
   Genes: CRLS1

4. phosphatidyl-CMP: glycerophosphate phosphatidyltransferase (PGPPT)
   CDP diacylglycerol (homo sapiens) + Glycerol 3-phosphate => CMP + H+ + phosphatidyl glycerol phosphate (homo sapiens)  (cytosol)
   Genes: PGS1

5. Phosphatidylglycerol phosphate phosphatase (homo sapiens) (PGPP_hs)
   H2O + phosphatidyl glycerol phosphate (homo sapiens) => phosphatidylglycerol (homo sapiens) + Phosphate  (cytosol)

6. glycerol-3-phosphate dehydrogenase (NAD) (G3PD1), EC 1.1.1.8, 1.1.1.94
   Dihydroxyacetone phosphate + H+ + NADH => Glycerol 3-phosphate + NAD+  (cytosol)
   Genes: GPD1

7. Phosphatidylserine decarboxylase (PSDm_hs)
   H+ + phosphatidylserine (homo sapiens) => CO2 + phosphatidylethanolamine (homo sapiens)  (mitochondrion)
   Genes: PISD

8. choline phosphotransferase (CEPTC)
   CDPcholine + diacylglycerol (homo sapiens) => CMP + H+ + Phosphatidylcholine (homo sapiens)  (cytosol)
   Genes: CEPT1 or CHPT1

9. phospholipase A2 (PLA2_2)
   H2O + Phosphatidylcholine (homo sapiens) => R total 2 position + H+ + lysophosphatidylcholine (homo sapiens)  (cytosol)
   Genes: PLA2G6 or PLA2G6 or PLA2G2A

10. Phosphatidylserine synthase homo sapiens (PSSA1_hs)
   Phosphatidylcholine (homo sapiens) + L-Serine <=> Choline + phosphatidylserine (homo sapiens)  (cytosol)
   Genes: PTDSS1

11. Choline kinase (CHOLK), EC 2.7.1.32
   ATP + Choline => ADP + Choline phosphate + H+  (cytosol)
   Genes: CHKA or CHKA or CHKB or CHKB

12. choline phosphate cytididyltransferase (CHLPCTD), EC 2.7.7.15
   Choline phosphate + CTP + H+ => CDPcholine + Diphosphate  (cytosol)
   Genes: PCYT1A or PCYT1B